One subsystem of RPMI_8226 (SysBioChalmers/EnzymeConstrained_humanModels), a genome-scale metabolic model of Homo sapiens: 10 reactions and 12 genes.

1. Glcn-Acylpi Mannosyltransferase, Endoplasmic Reticulum, EC 1.1.1.44
   glucosaminyl-acylphosphatidylinositol + 0.1 Dolichyl Phosphate D-Mannose, Human Uterine Homolog -> H+ + mgacpail heparan sulfate + 0.1 Dolichyl Phosphate  (endoplasmic reticulum)
   Genes: PIGM and PIGX
   Evidence: PMID 11226175, 15635094

2. H2 Mannosyltransferase, Endoplasmic Reticulum, EC 4.6.1.2
   mgacpail heparan sulfate + 0.1 Dolichyl Phosphate D-Mannose, Human Uterine Homolog -> H+ + m2gacpail heparan sulfate + 0.1 Dolichyl Phosphate  (endoplasmic reticulum)
   Genes: PIGV
   Evidence: PMID 15623507

3. H3 Mannosyltransferase, Endoplasmic Reticulum
   m2gacpail heparan sulfate + 0.1 Dolichyl Phosphate D-Mannose, Human Uterine Homolog -> H+ + m3gacpail heparan sulfate + 0.1 Dolichyl Phosphate  (endoplasmic reticulum)
   Genes: PIGB
   Evidence: PMID 8861954

4. H5 Mannosyltransferase, Endoplasmic Reticulum
   emgacpail heparan sulfate + 0.1 Dolichyl Phosphate D-Mannose, Human Uterine Homolog -> H+ + memgacpail heparan sulfate + 0.1 Dolichyl Phosphate  (endoplasmic reticulum)
   Genes: PIGV
   Evidence: PMID 15623507

5. B Mannosyltransferase, Endoplasmic Reticulum
   memgacpail heparan sulfate + 0.1 Dolichyl Phosphate D-Mannose, Human Uterine Homolog -> H+ + m2emgacpail heparan sulfate + 0.1 Dolichyl Phosphate  (endoplasmic reticulum)
   Genes: PIGB
   Evidence: PMID 8861954

6. H6 Mannosyltransferase, Endoplasmic Reticulum
   m2emgacpail heparan sulfate + 0.1 Dolichyl Phosphate D-Mannose, Human Uterine Homolog -> H+ + m3emgacpail heparan sulfate + 0.1 Dolichyl Phosphate  (endoplasmic reticulum)
   Genes: PIGZ
   Evidence: PMID 15208306

7. Phosphatidylinositol-3,4-Bisphosphate 4-Phosphatase, EC 3.1.3.66
   H2O + phosphatidylinositol-4,5-bisphosphate <-> Pi + 1-phosphatidyl-1D-myo-inositol-5-phosphate  (mitochondria)
   Genes: OXSM
   Evidence: PMID 11756679, 7556092, 7567999, 9295334, 9356448

8. 1-Phosphatidylinositol 4-Kinase, EC 2.7.1.67
   ATP + 1-phosphatidyl-1D-myo-inositol-5-phosphate -> ADP + H+ + phosphatidylinositol-4,5-bisphosphate  (mitochondria)
   Genes: PI4KB or PI4KA
   Evidence: PMID 10358929, 11493657, 7961848, 9211928

9. 1-Phosphatidylinositol-4-Phosphate 5-Kinase, EC 2.7.1.68
   ATP + phosphatidylinositol-3,5-bisphosphate -> ADP + H+ + phosphatidylinositol-3,4,5-trisphosphate  (endoplasmic reticulum)
   Genes: PIP4K2A or PIP4K2C or PIP4K2B
   Evidence: PMID 10231032, 10358929, 11493657, 9211928

10. Phosphatidylinositol-3,4,5-Trisphosphate 3-Phosphatase, EC 3.1.3.67
   H2O + phosphatidylinositol-3,4,5-trisphosphate <-> phosphatidylinositol-3,5-bisphosphate + Pi  (endoplasmic reticulum)
   Genes: TPTE2
   Evidence: PMID 7556092

Subsystem: Phosphatidylinositol phosphate metabolism